KBase model GCF_000724775.3: Glycerophospholipid metabolism
Organism: Lysinibacillus fusiformis
100 reactions and 20 genes.
The model file names no subsystems; reactions are grouped by the subsystem or pathway that their identifiers have in BiGG, VMH, KEGG or MetaCyc, so a group may be only a fragment of its pathway.

1. Lysophospholipase L1 (2-acylglycerophosphoethanolamine, n-C16:1) (periplasm) (rxn08807_c0), EC 3.1.1.5
   H2O + 1-Acyl-sn-glycero-3-phosphoethanolamine hexadec-9-enoyl ⇌ H+ + Glycerophosphoethanolamine + hexadecenoate  (cytosol)
   Genes: HR49_RS17930 and HR49_RS05895

2. Lysophospholipase L2 (2-acylglycerophosphoethanolamine, n-C12:0) (rxn08838_c0), EC 3.1.1.5
   H2O + 2-Acyl-sn-glycero-3-phosphoethanolamine dodecanoyl ⇌ H+ + Glycerophosphoethanolamine + ddca  (cytosol)
   Genes: HR49_RS17930 and HR49_RS05895

3. Lysophospholipase L1 (2-acylglycerophosphoethanolamine, n-C18:1) (periplasm) (rxn08809_c0), EC 3.1.1.5
   H2O + L-2-Lysophosphatidylethanolamine ⇌ H+ + Glycerophosphoethanolamine + octadecenoate  (cytosol)
   Genes: HR49_RS17930 and HR49_RS05895

4. Lysophospholipase L2 (2-acylglycerophosphoethanolamine, n-C16:0) (rxn08841_c0), EC 3.1.1.5
   H2O + 2-Acyl-sn-glycero-3-phosphoethanolamine (n-C16:0) ⇌ H+ + Palmitate + Glycerophosphoethanolamine  (cytosol)
   Genes: HR49_RS17930 and HR49_RS05895

5. Lysophospholipase L1 (2-acylglycerophosphotidate, n-C16:0) (periplasm) (rxn08799_c0), EC 3.1.1.5
   H2O + 1-hexadecanoyl-sn-glycerol 3-phosphate ⇌ 2 H+ + Glycerol-3-phosphate + Palmitate  (cytosol)
   Genes: HR49_RS17930 and HR49_RS05895

6. Lysophospholipase L2 (2-acylglycerophosphotidate, n-C12:0) (rxn08817_c0), EC 3.1.1.5
   H2O + 2-dodecanoyl-sn-glycerol 3-phosphate ⇌ 2 H+ + Glycerol-3-phosphate + ddca  (cytosol)
   Genes: HR49_RS17930 and HR49_RS05895

7. Lysophospholipase L1 (2-acylglycerophosphotidate, n-C12:0) (periplasm) (rxn08796_c0), EC 3.1.1.5
   H2O + 1-dodecanoyl-sn-glycerol 3-phosphate ⇌ H+ + Glycerol-3-phosphate + ddca  (cytosol)
   Genes: HR49_RS17930 and HR49_RS05895

8. Lysophospholipase L2 (2-acylglycerophosphotidate, n-C18:1) (rxn08823_c0), EC 3.1.1.5
   H2O + 2-octadec-11-enoyl-sn-glycerol 3-phosphate ⇌ 2 H+ + Glycerol-3-phosphate + octadecenoate  (cytosol)
   Genes: HR49_RS17930 and HR49_RS05895

9. Lysophospholipase L1 (2-acylglycerophosphotidate, n-C18:1) (periplasm) (rxn08802_c0), EC 3.1.1.5
   H2O + 1-octadec-11-enoyl-sn-glycerol 3-phosphate ⇌ 2 H+ + Glycerol-3-phosphate + octadecenoate  (cytosol)
   Genes: HR49_RS17930 and HR49_RS05895

10. sn-Glycerol-3-phosphate:NADP+ 2-oxidoreductase (rxn00612_c0), EC 1.1.1.94
   NADP + Glycerol-3-phosphate ⇌ NADPH + H+ + Glycerone-phosphate  (cytosol)
   Genes: HR49_RS16650
   KEGG R00844

11. sn-Glycerol-3-phosphate:NAD+ 2-oxidoreductase (rxn00611_c0), EC 1.1.1.8, 1.1.1.94
   NAD + Glycerol-3-phosphate ⇌ NADH + H+ + Glycerone-phosphate  (cytosol)
   Genes: HR49_RS16650
   KEGG R00842

12. sn-Glycerol-3-phosphate:(acceptor) 2-oxidoreductase (rxn00616_c0), EC 1.1.5.3, 1.1.99.5
   FAD + H+ + Glycerol-3-phosphate ⇌ Glycerone-phosphate + FADH2  (cytosol)
   Genes: HR49_RS17935 and HR49_RS03515
   KEGG R00848

13. glycerol-3-phosphate acyltransferase (C18:0) (rxn08551_c0), EC 2.3.1.15
   H+ + Glycerol-3-phosphate + Octadecanoyl-ACP → ACP + 1-octadecanoyl-sn-glycerol 3-phosphate  (cytosol)
   Genes: plsX and HR49_RS21830 and plsY

14. Lysophospholipase L1 (2-acylglycerophosphotidate, n-C18:0) (periplasm) (rxn08801_c0), EC 3.1.1.5
   H2O + 1-octadecanoyl-sn-glycerol 3-phosphate ⇌ H+ + Glycerol-3-phosphate + ocdca  (cytosol)
   Genes: HR49_RS17930 and HR49_RS05895

15. Phosphatidylglycerol synthase (n-C16:0) (rxn09111_c0), EC 2.7.8.5
   Glycerol-3-phosphate + CDP-1,2-dihexadecanoylglycerol ⇌ CMP + Phosphatidylglycerophosphate dihexadecanoyl  (cytosol)
   Genes: pgsA

16. Phosphatidylglycerol synthase (n-C18:1) (rxn09114_c0), EC 2.7.8.5
   Glycerol-3-phosphate + CDP-1,2-dioctadec-11-enoylglycerol ⇌ CMP + Phosphatidylglycerophosphate dioctadec-11-enoyl  (cytosol)
   Genes: pgsA

17. Lysophospholipase L2 (2-acylglycerophosphotidate, n-C18:0) (rxn08822_c0), EC 3.1.1.5
   H2O + 2-octadecanoyl-sn-glycerol 3-phosphate ⇌ 2 H+ + Glycerol-3-phosphate + ocdca  (cytosol)
   Genes: HR49_RS17930 and HR49_RS05895

18. Lysophospholipase L2 (2-acylglycerophosphotidate, n-C16:1) (rxn08821_c0), EC 3.1.1.5
   H2O + 2-hexadec-9-enoyl-sn-glycerol 3-phosphate ⇌ 2 H+ + Glycerol-3-phosphate + hexadecenoate  (cytosol)
   Genes: HR49_RS17930 and HR49_RS05895

19. glycerol-3-phosphate acyltransferase (C12:0) (rxn08546_c0), EC 2.3.1.15
   Glycerol-3-phosphate + Dodecanoyl-ACP → ACP + 1-dodecanoyl-sn-glycerol 3-phosphate  (cytosol)
   Genes: plsX and HR49_RS21830 and plsY

20. 1-tetradecanoyl-sn-glycerol 3-phosphate O-acyltransferase (n-C12:0) (rxn08083_c0), EC 2.3.1.51
   H+ + Dodecanoyl-ACP + 1-dodecanoyl-sn-glycerol 3-phosphate → ACP + 1,2-didodecanoyl-sn-glycerol 3-phosphate  (cytosol)
   Genes: HR49_RS02235

21. CDP-diacylglycerol synthetase (n-C12:0) (rxn08306_c0), EC 2.7.7.41
   CTP + 1,2-didodecanoyl-sn-glycerol 3-phosphate ⇌ PPi + H+ + CDP-1,2-didodecanoylglycerol  (cytosol)
   Genes: HR49_RS18315

22. Phosphatidylserine syntase (n-C12:0) (rxn09205_c0), EC 2.7.8.8
   L-Serine + CDP-1,2-didodecanoylglycerol → CMP + 2 H+ + phosphatidylserine didodecanoyl  (cytosol)
   Genes: pssA

23. Phosphatidylserine decarboxylase (n-C12:0) (rxn09197_c0), EC 4.1.1.65
   2 H+ + phosphatidylserine didodecanoyl ⇌ CO2 + phosphatidylethanolamine didodecanoyl  (cytosol)
   Genes: HR49_RS07585

24. Phosphatidylglycerol synthase (n-C12:0) (rxn09108_c0), EC 2.7.8.5
   Glycerol-3-phosphate + CDP-1,2-didodecanoylglycerol ⇌ CMP + Phosphatidylglycerophosphate didodecanoyl  (cytosol)
   Genes: pgsA

25. diacylglycerol kinase (n-C12:0) (rxn08294_c0), EC 2.7.1.107
   ATP + 1,2-Diacyl-sn-glycerol didodecanoyl ⇌ ADP + 1,2-didodecanoyl-sn-glycerol 3-phosphate  (cytosol)
   Genes: HR49_RS07950

26. Phosphatidylglycerol synthase (n-C18:0) (rxn09113_c0), EC 2.7.8.5
   Glycerol-3-phosphate + CDP-1,2-dioctadecanoylglycerol ⇌ CMP + Phosphatidylglycerophosphate dioctadecanoyl  (cytosol)
   Genes: pgsA

27. phosphatidylglycerol phosphate phosphatase (n-C18:0) (rxn09106_c0), EC 3.1.3.27
   H2O + Phosphatidylglycerophosphate dioctadecanoyl → Phosphate + H+ + Phosphatidylglycerol dioctadecanoyl  (cytosol)

28. Lysophospholipase L2 (2-acylglycerophosphotidate, n-C16:0) (rxn08820_c0), EC 3.1.1.5
   H2O + 2-hexadecanoyl-sn-glycerol 3-phosphate ⇌ 2 H+ + Glycerol-3-phosphate + Palmitate  (cytosol)
   Genes: HR49_RS17930 and HR49_RS05895

29. glycerol-3-phosphate acyltransferase (C14:0) (rxn08547_c0), EC 2.3.1.15
   Glycerol-3-phosphate + Myristoyl-ACP → ACP + 1-tetradecanoyl-sn-glycerol 3-phosphate  (cytosol)
   Genes: plsX and HR49_RS21830 and plsY

30. 1-tetradecanoyl-sn-glycerol 3-phosphate O-acyltransferase (n-C14:0) (rxn08084_c0), EC 2.3.1.51
   H+ + Myristoyl-ACP + 1-tetradecanoyl-sn-glycerol 3-phosphate → ACP + 1,2-ditetradecanoyl-sn-glycerol 3-phosphate  (cytosol)
   Genes: HR49_RS02235

31. CDP-diacylglycerol synthetase (n-C14:0) (rxn08307_c0), EC 2.7.7.41
   CTP + 1,2-ditetradecanoyl-sn-glycerol 3-phosphate ⇌ PPi + H+ + CDP-1,2-ditetradecanoylglycerol  (cytosol)
   Genes: HR49_RS18315

32. Phosphatidylserine syntase (n-C14:0) (rxn09206_c0), EC 2.7.8.8
   L-Serine + CDP-1,2-ditetradecanoylglycerol → CMP + 2 H+ + phosphatidylserine ditetradecanoyl  (cytosol)
   Genes: pssA

33. Phosphatidylserine decarboxylase (n-C14:0) (rxn09198_c0), EC 4.1.1.65
   2 H+ + phosphatidylserine ditetradecanoyl ⇌ CO2 + phosphatidylethanolamine ditetradecanoyl  (cytosol)
   Genes: HR49_RS07585

34. Phosphatidylglycerol synthase (n-C14:0) (rxn09109_c0), EC 2.7.8.5
   Glycerol-3-phosphate + CDP-1,2-ditetradecanoylglycerol ⇌ CMP + Phosphatidylglycerophosphate ditetradecanoyl  (cytosol)
   Genes: pgsA

35. diacylglycerol kinase (n-C14:0) (rxn08295_c0), EC 2.7.1.107
   ATP + 1,2-Diacyl-sn-glycerol ditetradecanoyl ⇌ ADP + 1,2-ditetradecanoyl-sn-glycerol 3-phosphate  (cytosol)
   Genes: HR49_RS07950

36. Lysophospholipase L1 (2-acylglycerophosphotidate, n-C14:0) (periplasm) (rxn08797_c0), EC 3.1.1.5
   H2O + 1-tetradecanoyl-sn-glycerol 3-phosphate ⇌ H+ + Glycerol-3-phosphate + Myristic acid  (cytosol)
   Genes: HR49_RS17930 and HR49_RS05895

37. glycerol-3-phosphate acyltransferase (C18:1) (rxn08552_c0), EC 2.3.1.15
   2 H+ + Glycerol-3-phosphate + Octadecenoyl-ACP → ACP + 1-octadec-11-enoyl-sn-glycerol 3-phosphate  (cytosol)
   Genes: plsX and HR49_RS21830 and plsY

38. 1-octadec-7-enoyl-sn-glycerol 3-phosphate O-acyltransferase (n-C18:1) (rxn08089_c0), EC 2.3.1.51
   H+ + Octadecenoyl-ACP + 1-octadec-11-enoyl-sn-glycerol 3-phosphate → ACP + 1,2-dioctadec-11-enoyl-sn-glycerol 3-phosphate  (cytosol)
   Genes: HR49_RS02235

39. diacylglycerol kinase (n-C18:1) (rxn08300_c0), EC 2.7.1.107
   ATP + 1,2-Diacyl-sn-glycerol dioctadec-11-enoyl ⇌ ADP + 1,2-dioctadec-11-enoyl-sn-glycerol 3-phosphate  (cytosol)
   Genes: HR49_RS07950

40. CDP-diacylglycerol synthetase (n-C18:1) (rxn08312_c0), EC 2.7.7.41
   CTP + 1,2-dioctadec-11-enoyl-sn-glycerol 3-phosphate ⇌ PPi + H+ + CDP-1,2-dioctadec-11-enoylglycerol  (cytosol)
   Genes: HR49_RS18315

41. Phosphatidylserine syntase (n-C18:1) (rxn09211_c0), EC 2.7.8.8
   L-Serine + CDP-1,2-dioctadec-11-enoylglycerol → CMP + 2 H+ + phosphatidylserine dioctadec-11-enoyl  (cytosol)
   Genes: pssA

42. Phosphatidylserine decarboxylase (n-C18:1) (rxn09203_c0), EC 4.1.1.65
   2 H+ + phosphatidylserine dioctadec-11-enoyl ⇌ CO2 + phosphatidylethanolamine dioctadec-11-enoyl  (cytosol)
   Genes: HR49_RS07585

43. Phosphatidylglycerol synthase (n-C14:1) (rxn09110_c0), EC 2.7.8.5
   Glycerol-3-phosphate + CDP-1,2-ditetradec-7-enoylglycerol ⇌ CMP + Phosphatidylglycerophosphate ditetradec-7-enoyl  (cytosol)
   Genes: pgsA

44. Lysophospholipase L2 (2-acylglycerophosphotidate, n-C14:0) (rxn08818_c0), EC 3.1.1.5
   H2O + 2-tetradecanoyl-sn-glycerol 3-phosphate ⇌ 2 H+ + Glycerol-3-phosphate + Myristic acid  (cytosol)
   Genes: HR49_RS17930 and HR49_RS05895

45. glycerol-3-phosphate acyltransferase (C14:1) (rxn08548_c0), EC 2.3.1.15
   2 H+ + Glycerol-3-phosphate + Tetradecenoyl-ACP → ACP + 1-tetradec-7-enoyl-sn-glycerol 3-phosphate  (cytosol)
   Genes: plsX and HR49_RS21830 and plsY

46. Lysophospholipase L1 (2-acylglycerophosphotidate, n-C14:1) (periplasm) (rxn08798_c0), EC 3.1.1.5
   H2O + 1-tetradec-7-enoyl-sn-glycerol 3-phosphate → 2 H+ + Glycerol-3-phosphate + tetradecenoate  (cytosol)
   Genes: HR49_RS17930 and HR49_RS05895

47. glycerol-3-phosphate acyltransferase (C16:1) (rxn08550_c0), EC 2.3.1.15
   2 H+ + Glycerol-3-phosphate + Hexadecenoyl-ACP → ACP + 1-hexadec-9-enoyl-sn-glycerol 3-phosphate  (cytosol)
   Genes: plsX and HR49_RS21830 and plsY

48. 1-hexadec-7-enoyl-sn-glycerol 3-phosphate O-acyltransferase (n-C16:1) (rxn08087_c0), EC 2.3.1.51
   H+ + Hexadecenoyl-ACP + 1-hexadec-9-enoyl-sn-glycerol 3-phosphate → ACP + 1,2-dihexadec-9-enoyl-sn-glycerol 3-phosphate  (cytosol)
   Genes: HR49_RS02235

49. CDP-diacylglycerol synthetase (n-C16:1) (rxn08310_c0), EC 2.7.7.41
   CTP + 1,2-dihexadec-9-enoyl-sn-glycerol 3-phosphate ⇌ PPi + H+ + CDP-1,2-dihexadec-9-enoylglycerol  (cytosol)
   Genes: HR49_RS18315

50. Phosphatidylserine syntase (n-C16:1) (rxn09209_c0), EC 2.7.8.8
   L-Serine + CDP-1,2-dihexadec-9-enoylglycerol → CMP + 2 H+ + phosphatidylserine dihexadec-9-enoyl  (cytosol)
   Genes: pssA

51. Phosphatidylserine decarboxylase (n-C16:1) (rxn09201_c0), EC 4.1.1.65
   2 H+ + phosphatidylserine dihexadec-9-enoyl ⇌ CO2 + phosphatidylethanolamine dihexadec-9enoyl  (cytosol)
   Genes: HR49_RS07585

52. Phosphatidylglycerol synthase (n-C16:1) (rxn09112_c0), EC 2.7.8.5
   Glycerol-3-phosphate + CDP-1,2-dihexadec-9-enoylglycerol ⇌ CMP + Phosphatidylglycerophosphate dihexadec-9-enoyl  (cytosol)
   Genes: pgsA

53. diacylglycerol kinase (n-C16:1) (rxn08298_c0), EC 2.7.1.107
   ATP + 1,2-Diacyl-sn-glycerol dihexadec-9-enoyl ⇌ ADP + 1,2-dihexadec-9-enoyl-sn-glycerol 3-phosphate  (cytosol)
   Genes: HR49_RS07950

54. Lysophospholipase L1 (2-acylglycerophosphotidate, n-C16:1) (periplasm) (rxn08800_c0), EC 3.1.1.5
   H2O + 1-hexadec-9-enoyl-sn-glycerol 3-phosphate ⇌ 2 H+ + Glycerol-3-phosphate + hexadecenoate  (cytosol)
   Genes: HR49_RS17930 and HR49_RS05895

55. glycerol-3-phosphate acyltransferase (C16:0) (rxn08549_c0), EC 2.3.1.15
   2 H+ + Glycerol-3-phosphate + Palmitoyl-ACP → ACP + 1-hexadecanoyl-sn-glycerol 3-phosphate  (cytosol)
   Genes: plsX and HR49_RS21830 and plsY

56. 1-hexadecanoyl-sn-glycerol 3-phosphate O-acyltransferase (n-C16:0) (rxn08086_c0), EC 2.3.1.51
   H+ + Palmitoyl-ACP + 1-hexadecanoyl-sn-glycerol 3-phosphate → ACP + 1,2-dihexadecanoyl-sn-glycerol 3-phosphate  (cytosol)
   Genes: HR49_RS02235

57. diacylglycerol kinase (n-C16:0) (rxn08297_c0), EC 2.7.1.107
   ATP + 1,2-Diacyl-sn-glycerol dihexadecanoyl ⇌ ADP + 1,2-dihexadecanoyl-sn-glycerol 3-phosphate  (cytosol)
   Genes: HR49_RS07950

58. CDP-diacylglycerol synthetase (n-C16:0) (rxn08309_c0), EC 2.7.7.41
   CTP + 1,2-dihexadecanoyl-sn-glycerol 3-phosphate ⇌ PPi + H+ + CDP-1,2-dihexadecanoylglycerol  (cytosol)
   Genes: HR49_RS18315

59. Phosphatidylserine syntase (n-C16:0) (rxn09208_c0), EC 2.7.8.8
   L-Serine + CDP-1,2-dihexadecanoylglycerol → CMP + 2 H+ + phosphatidylserine dihexadecanoyl  (cytosol)
   Genes: pssA

60. Phosphatidylserine decarboxylase (n-C16:0) (rxn09200_c0), EC 4.1.1.65
   2 H+ + phosphatidylserine dihexadecanoyl ⇌ CO2 + phosphatidylethanolamine dihexadecanoyl  (cytosol)
   Genes: HR49_RS07585

61. CTP:sn-glycerol-3-phosphate cytidylyltransferase (rxn00621_c0), EC 2.7.7.39
   CTP + Glycerol-3-phosphate → PPi + CDPglycerol  (cytosol)
   KEGG R00856

62. Lysophospholipase L1 (2-acylglycerophosphoglycerol, n-C16:1) (periplasm) (rxn08814_c0), EC 3.1.1.5
   H2O + 1-Acyl-sn-glycero-3-phosphoglycerol hexadec-9-enoyl ⇌ H+ + Glycerophosphoglycerol + hexadecenoate  (cytosol)
   Genes: HR49_RS17930 and HR49_RS05895

63. Glycerophosphodiester phosphodiesterase (Glycerophosphoglycerol) (rxn08669_c0), EC 3.1.4.46
   H2O + Glycerophosphoglycerol → H+ + Glycerol-3-phosphate + Glycerol  (cytosol)
   Genes: HR49_RS08970 and HR49_RS21695 and HR49_RS14375 and HR49_RS19145

64. Lysophospholipase L2 (2-acylglycerophosphoglycerol, n-C12:0) (rxn08845_c0), EC 3.1.1.5
   H2O + 2-Acyl-sn-glycero-3-phosphoglycerol dodecanoyl ⇌ H+ + ddca + Glycerophosphoglycerol  (cytosol)
   Genes: HR49_RS17930 and HR49_RS05895

65. Lysophospholipase L1 (2-acylglycerophosphoethanolamine, n-C12:0) (periplasm) (rxn08803_c0), EC 3.1.1.5
   H2O + 1-Acyl-sn-glycero-3-phosphoethanolamine dodecanoyl ⇌ H+ + Glycerophosphoethanolamine + ddca  (cytosol)
   Genes: HR49_RS17930 and HR49_RS05895

66. Lysophospholipase L2 (2-acylglycerophosphoethanolamine, n-C18:1) (rxn08844_c0), EC 3.1.1.5
   H2O + 2-Acyl-sn-glycero-3-phosphoethanolamine octadec-11-enoyl ⇌ H+ + Glycerophosphoethanolamine + octadecenoate  (cytosol)
   Genes: HR49_RS17930 and HR49_RS05895

67. Lysophospholipase L2 (2-acylglycerophosphoethanolamine, n-C14:0) (rxn08839_c0), EC 3.1.1.5
   H2O + 2-Acyl-sn-glycero-3-phosphoethanolamine tetradecanoyl ⇌ H+ + Glycerophosphoethanolamine + Myristic acid  (cytosol)
   Genes: HR49_RS17930 and HR49_RS05895

68. Lysophospholipase L2 (2-acylglycerophosphoethanolamine, n-C18:0) (rxn08843_c0), EC 3.1.1.5
   H2O + 2-Acyl-sn-glycero-3-phosphoethanolamine (n-C18:0) ⇌ H+ + Glycerophosphoethanolamine + ocdca  (cytosol)
   Genes: HR49_RS17930 and HR49_RS05895

69. Lysophospholipase L1 (2-acylglycerophosphoethanolamine, n-C14:0) (periplasm) (rxn08804_c0), EC 3.1.1.5
   H2O + 1-Acyl-sn-glycero-3-phosphoethanolamine tetradecanoyl ⇌ H+ + Glycerophosphoethanolamine + Myristic acid  (cytosol)
   Genes: HR49_RS17930 and HR49_RS05895

70. sn-Glycero-3-phosphoethanolamine glycerophosphohydrolase (rxn01073_c0), EC 3.1.4.2, 3.1.4.46
   H2O + Glycerophosphoethanolamine → H+ + Glycerol-3-phosphate + Aminoethanol  (cytosol)
   Genes: HR49_RS08970 and HR49_RS21695 and HR49_RS14375 and HR49_RS19145
   KEGG R01470

71. ethanolamine ammonia-lyase (acetaldehyde-forming) (rxn00539_c0), EC 4.3.1.7
   Aminoethanol → NH3 + Acetaldehyde  (cytosol)
   Genes: HR49_RS15605 or eutC
   KEGG R00749

72. Lysophospholipase L1 (2-acylglycerophosphoethanolamine, n-C16:0) (periplasm) (rxn08806_c0), EC 3.1.1.5
   H2O + 1-Acyl-sn-glycero-3-phosphoethanolamine hexadecanoyl ⇌ H+ + Palmitate + Glycerophosphoethanolamine  (cytosol)
   Genes: HR49_RS17930 and HR49_RS05895

73. Lysophospholipase L1 (2-acylglycerophosphoglycerol, n-C16:0) (periplasm) (rxn08813_c0), EC 3.1.1.5
   H2O + 1-Acyl-sn-glycero-3-phosphoglycerol hexadecanoyl ⇌ H+ + Palmitate + Glycerophosphoglycerol  (cytosol)
   Genes: HR49_RS17930 and HR49_RS05895

74. Lysophospholipase L2 (2-acylglycerophosphoglycerol, n-C16:0) (rxn08848_c0), EC 3.1.1.5
   H2O + 2-Acyl-sn-glycero-3-phosphoglycerol hexadecanoyl ⇌ H+ + Palmitate + Glycerophosphoglycerol  (cytosol)
   Genes: HR49_RS17930 and HR49_RS05895

75. Lysophospholipase L1 (2-acylglycerophosphoglycerol, n-C18:0) (periplasm) (rxn08815_c0), EC 3.1.1.5
   H2O + 1-Acyl-sn-glycero-3-phosphoglycerol octadecanoyl ⇌ H+ + ocdca + Glycerophosphoglycerol  (cytosol)
   Genes: HR49_RS17930 and HR49_RS05895

76. Lysophospholipase L2 (2-acylglycerophosphoglycerol, n-C18:0) (rxn08850_c0), EC 3.1.1.5
   H2O + 2-Acyl-sn-glycero-3-phosphoglycerol octadecanoyl ⇌ H+ + ocdca + Glycerophosphoglycerol  (cytosol)
   Genes: HR49_RS17930 and HR49_RS05895

77. Lysophospholipase L1 (2-acylglycerophosphoglycerol, n-C14:1) (periplasm) (rxn08812_c0), EC 3.1.1.5
   H2O + 1-Acyl-sn-glycero-3-phosphoglycerol tetradec-7-enoyl ⇌ H+ + Glycerophosphoglycerol + tetradecenoate  (cytosol)
   Genes: HR49_RS17930 and HR49_RS05895

78. Lysophospholipase L2 (2-acylglycerophosphoglycerol, n-C14:0) (rxn08846_c0), EC 3.1.1.5
   H2O + 2-Acyl-sn-glycero-3-phosphoglycerol tetradecanoyl ⇌ H+ + Glycerophosphoglycerol + Myristic acid  (cytosol)
   Genes: HR49_RS17930 and HR49_RS05895

79. Lysophospholipase L2 (2-acylglycerophosphoglycerol, n-C18:1) (rxn08851_c0), EC 3.1.1.5
   H2O + 2-Acyl-sn-glycero-3-phosphoglycerol octadec-11-enoyl ⇌ H+ + Glycerophosphoglycerol + octadecenoate  (cytosol)
   Genes: HR49_RS17930 and HR49_RS05895

80. Lysophospholipase L1 (2-acylglycerophosphoglycerol, n-C12:0) (periplasm) (rxn08810_c0), EC 3.1.1.5
   H2O + 1-Acyl-sn-glycero-3-phosphoglycerol dodecanoyl ⇌ H+ + ddca + Glycerophosphoglycerol  (cytosol)
   Genes: HR49_RS17930 and HR49_RS05895

81. Lysophospholipase L1 (2-acylglycerophosphoglycerol, n-C14:0) (periplasm) (rxn08811_c0), EC 3.1.1.5
   H2O + 1-Acyl-sn-glycero-3-phosphoglycerol tetradecanoyl ⇌ H+ + Glycerophosphoglycerol + Myristic acid  (cytosol)
   Genes: HR49_RS17930 and HR49_RS05895

82. Lysophospholipase L1 (2-acylglycerophosphoglycerol, n-C18:1) (periplasm) (rxn08816_c0), EC 3.1.1.5
   H2O + 1-Acyl-sn-glycero-3-phosphoglycerol octadec-11-enoyl ⇌ H+ + Glycerophosphoglycerol + octadecenoate  (cytosol)
   Genes: HR49_RS17930 and HR49_RS05895

83. Lysophospholipase L2 (2-acylglycerophosphoglycerol, n-C16:1) (rxn08849_c0), EC 3.1.1.5
   H2O + 2-Acyl-sn-glycero-3-phosphoglycerol hexadec-9-enoyl ⇌ H+ + Glycerophosphoglycerol + hexadecenoate  (cytosol)
   Genes: HR49_RS17930 and HR49_RS05895

84. Lysophospholipase L2 (2-acylglycerophosphoethanolamine, n-C16:1) (rxn08842_c0), EC 3.1.1.5
   H2O + 2-Acyl-sn-glycero-3-phosphoethanolamine hexadec-9-enoyl ⇌ H+ + Glycerophosphoethanolamine + hexadecenoate  (cytosol)
   Genes: HR49_RS17930 and HR49_RS05895

85. Lysophospholipase L1 (2-acylglycerophosphoethanolamine, n-C14:1) (periplasm) (rxn08805_c0), EC 3.1.1.5
   H2O + 1-Acyl-sn-glycero-3-phosphoethanolamine tetradec-7-enoyl ⇌ H+ + Glycerophosphoethanolamine + tetradecenoate  (cytosol)
   Genes: HR49_RS17930 and HR49_RS05895

86. 1-tetradec-7-enoyl-sn-glycerol 3-phosphate O-acyltransferase (n-C14:1) (rxn08085_c0), EC 2.3.1.51
   H+ + Tetradecenoyl-ACP + 1-tetradec-7-enoyl-sn-glycerol 3-phosphate → ACP + 1,2-ditetradec-7-enoyl-sn-glycerol 3-phosphate  (cytosol)
   Genes: HR49_RS02235

87. diacylglycerol kinase (n-C14:1) (rxn08296_c0), EC 2.7.1.107
   ATP + 1,2-Diacyl-sn-glycerol ditetradec-7-enoyl ⇌ ADP + 1,2-ditetradec-7-enoyl-sn-glycerol 3-phosphate  (cytosol)
   Genes: HR49_RS07950

88. CDP-diacylglycerol synthetase (n-C14:1) (rxn08308_c0), EC 2.7.7.41
   CTP + 1,2-ditetradec-7-enoyl-sn-glycerol 3-phosphate ⇌ PPi + H+ + CDP-1,2-ditetradec-7-enoylglycerol  (cytosol)
   Genes: HR49_RS18315

89. Phosphatidylserine syntase (n-C14:1) (rxn09207_c0), EC 2.7.8.8
   L-Serine + CDP-1,2-ditetradec-7-enoylglycerol → CMP + 2 H+ + phosphatidylserine ditetradec-7-enoyl  (cytosol)
   Genes: pssA

90. Phosphatidylserine decarboxylase (n-C14:1) (rxn09199_c0), EC 4.1.1.65
   2 H+ + phosphatidylserine ditetradec-7-enoyl ⇌ CO2 + phosphatidylethanolamine ditetradec-7-enoyl  (cytosol)
   Genes: HR49_RS07585

91. 1-octadecanoyl-sn-glycerol 3-phosphate O-acyltransferase (n-C18:0) (rxn08088_c0), EC 2.3.1.51
   2 H+ + Octadecanoyl-ACP + 1-octadecanoyl-sn-glycerol 3-phosphate → ACP + 1,2-dioctadecanoyl-sn-glycerol 3-phosphate  (cytosol)
   Genes: HR49_RS02235

92. CDP-diacylglycerol synthetase (n-C18:0) (rxn08311_c0), EC 2.7.7.41
   CTP + 1,2-dioctadecanoyl-sn-glycerol 3-phosphate ⇌ PPi + H+ + CDP-1,2-dioctadecanoylglycerol  (cytosol)
   Genes: HR49_RS18315

93. Phosphatidylserine syntase (n-C18:0) (rxn09210_c0), EC 2.7.8.8
   L-Serine + CDP-1,2-dioctadecanoylglycerol → CMP + 2 H+ + phosphatidylserine dioctadecanoyl  (cytosol)
   Genes: pssA

94. Phosphatidylserine decarboxylase (n-C18:0) (rxn09202_c0), EC 4.1.1.65
   2 H+ + phosphatidylserine dioctadecanoyl ⇌ CO2 + phosphatidylethanolamine dioctadecanoyl  (cytosol)
   Genes: HR49_RS07585

95. diacylglycerol kinase (n-C18:0) (rxn08299_c0), EC 2.7.1.107
   ATP + 1,2-Diacyl-sn-glycerol dioctadecanoyl ⇌ ADP + 1,2-dioctadecanoyl-sn-glycerol 3-phosphate  (cytosol)
   Genes: HR49_RS07950

96. sn-Glycero-3-phosphocholine glycerophosphohydrolase (rxn00758_c0), EC 3.1.4.2, 3.1.4.46
   H2O + Glycerophosphocholine → H+ + Glycerol-3-phosphate + Choline  (cytosol)
   Genes: HR49_RS08970 and HR49_RS21695 and HR49_RS14375 and HR49_RS19145
   KEGG R01030

97. Lysophospholipase L2 (2-acylglycerophosphoglycerol, n-C14:1) (rxn08847_c0), EC 3.1.1.5
   H2O + 2-Acyl-sn-glycero-3-phosphoglycerol tetradec-7-enoyl → H+ + Glycerophosphoglycerol + tetradecenoate  (cytosol)
   Genes: HR49_RS17930 and HR49_RS05895

98. Lysophospholipase L2 (2-acylglycerophosphoethanolamine, n-C14:1) (rxn08840_c0), EC 3.1.1.5
   H2O + 2-Acyl-sn-glycero-3-phosphoethanolamine tetradec-7-enoyl → H+ + Glycerophosphoethanolamine + tetradecenoate  (cytosol)
   Genes: HR49_RS17930 and HR49_RS05895

99. Lysophospholipase L1 (2-acylglycerophosphoethanolamine, n-C18:0) (periplasm) (rxn08808_c0), EC 3.1.1.5
   H2O + H+ + L-2-Lysophosphatidylethanolamine → Glycerophosphoethanolamine + ocdca  (cytosol)
   Genes: HR49_RS17930 and HR49_RS05895

100. Lysophospholipase L2 (2-acylglycerophosphotidate, n-C14:1) (rxn08819_c0), EC 3.1.1.5
   H2O + 2-tetradec-7-enoyl-sn-glycerol 3-phosphate → 2 H+ + Glycerol-3-phosphate + tetradecenoate  (cytosol)
   Genes: HR49_RS17930 and HR49_RS05895

Genes: HR49_RS17930, HR49_RS05895, HR49_RS02235, HR49_RS15605, eutC, HR49_RS07950, HR49_RS18315, pssA, HR49_RS08970, HR49_RS21695, HR49_RS14375, HR49_RS19145, HR49_RS07585, HR49_RS16650, plsX, HR49_RS21830, plsY, pgsA, HR49_RS17935, HR49_RS03515